A KEGG organism pathway
Organism: Pseudomonas oryzihabitans USDA-ARS-USMARC-56511 (Prokaryotes > Bacteria > other Gammaproteobacteria > Pseudomonas)
The steps and any description are KEGG's general ones. This genome's genes are matched to them by orthology.

[Reaction sequence 1]
(1) D-Glucose 1-phosphate => dTDP-glucose. dTTP + D-Glucose 1-phosphate <=> Diphosphate + dTDP-glucose (R02328, EC 2.7.7.24). Catalysed by glucose-1-phosphate thymidylyltransferase: APT59_14795.
(2) dTDP-glucose => dTDP-4-oxo-6-deoxy-D-glucose. dTDP-glucose <=> dTDP-4-oxo-6-deoxy-D-glucose + H2O (R06513, EC 4.2.1.46). Catalysed by dTDP-glucose 4,6-dehydratase: APT59_14800.
(3) dTDP-4-oxo-6-deoxy-D-glucose <=> dTDP-4-dehydro-beta-L-rhamnose (R06514, EC 5.1.3.13). Catalysed by dTDP-4-dehydrorhamnose 3,5-epimerase: APT59_14790.
(4) dTDP-4-dehydro-beta-L-rhamnose => dTDP-L-rhamnose. dTDP-L-rhamnose + NADP+ <=> dTDP-4-dehydro-beta-L-rhamnose + NADPH + H+ (R02777, EC 1.1.1.133). Catalysed by dTDP-4-dehydrorhamnose reductase: APT59_07690, APT59_08500, APT59_14785, APT59_19925.

[Further reactions]
D-Glucose 1-phosphate <=> D-Glucose 6-phosphate (R08639, EC 5.4.2.2). Catalysed by phosphoglucomutase: APT59_05295; phosphomannomutase / phosphoglucomutase: APT59_21610.
1D-myo-Inositol 3-phosphate => myo-Inositol. 1D-myo-Inositol 3-phosphate + H2O <=> myo-Inositol + Orthophosphate (R01187, EC 3.1.3.25). Catalysed by myo-inositol-1(or 4)-monophosphatase: APT59_06875, APT59_16445.
D-Glucose => D-Glucose 6-phosphate. ATP + D-Glucose <=> ADP + D-Glucose 6-phosphate (R00299, EC 2.7.1.2). Catalysed by glucokinase: APT59_12800.

This pathway is Streptomycin biosynthesis - Pseudomonas oryzihabitans USDA-ARS-USMARC-56511.
KEGG pathway por00521
Class: Metabolism > Biosynthesis of other secondary metabolites

[Modules complete in this genome]
dTDP-L-Rha biosynthesis, Glc-1P => dTDP-L-Rha (M00793)
